# Cardiolipin Biosynthesis CL(18:1(8Z)/18:1(8Z)/18:1(8Z)/18:1(8Z)) (SMP0651692)

Organism: Rattus norvegicus
Category: Metabolite Pathway / Metabolic
Propagated by homology from SMP0213811

## Summary
Cardiolipin (CL) is an important component of the inner mitochondrial membrane where it constitutes about 20% of the total lipid composition. It is essential for the optimal function of numerous enzymes that are involved in mitochondrial energy metabolism (Wikipedia). Cardiolipin biosynthesis occurs mainly in the mitochondria, but there also exists an alternative synthesis route for CDP-diacylglycerol that takes place in the endoplasmic reticulum. This second route may supplement this pathway. All membrane-localized enzymes are coloured dark green in the image. First, dihydroxyacetone phosphate (or glycerone phosphate) from glycolysis is used by the cytosolic enzyme glycerol-3-phosphate dehydrogenase [NAD(+)] to synthesize sn-glycerol 3-phosphate. Second, the mitochondrial outer membrane enzyme glycerol-3-phosphate acyltransferase esterifies an acyl-group to the sn-1 position of sn-glycerol 3-phosphate to form 1-acyl-sn-glycerol 3-phosphate (lysophosphatidic acid or LPA). Third, the enzyme 1-acyl-sn-glycerol-3-phosphate acyltransferase converts LPA into phosphatidic acid (PA or 1,2-diacyl-sn-glycerol 3-phosphate) by esterifying an acyl-group to the sn-2 position of the glycerol backbone. PA is then transferred to the inner mitochondrial membrane to continue cardiolipin synthesis. Fourth, magnesium-dependent phosphatidate cytidylyltransferase catalyzes the conversion of PA into CDP-diacylglycerol. Fifth, CDP-diacylglycerol--glycerol-3-phosphate 3-phosphatidyltransferase synthesizes phosphatidylglycerophosphate (PGP). Sixth, phosphatidylglycerophosphatase and protein-tyrosine phosphatase dephosphorylates PGP to form phosphatidylglycerol (PG). Last, cardiolipin synthase catalyzes the synthesis of cardiolipin by transferring a phosphatidyl group from a second CDP-diacylglycerol to PG. It requires a divalent metal cation cofactor.

## References
PMID 15057822, PMID 22673903